One subsystem of 1316414.3 (emmamglass/PATHGENN), a genome-scale metabolic model of Enterococcus sp. HSIEG1: 16 reactions and 71 genes.
The model file names no subsystems; reactions are grouped by the subsystem or pathway that their identifiers have in BiGG, VMH, KEGG or MetaCyc, so a group may be only a fragment of its pathway.
Identifiers like cdc:CD196_3092 are KEGG genes, often of other species, which seem to stand in for this genome's matching genes.

- beta-D-Mannose + Protein N-pros-phosphohistidine <-> D-mannose-6-phosphate + Protein histidine in the cytosol. Protein-N(pai)-phosphohistidine:sugar N(pai)-phosphotransferase (EC 2.7.1.69), encoded by cdc:CD196_3092 or cgo:Corgl_0688 or abae:CL176_01990 or ega:AL523_15275 or lbm:DS830_06225 or ega:AL523_15265 or spoa:EQM13_16495 or lga:LGAS_0517 or efa:EF3136 or tit:Thit_0167 or toc:Toce_1902 or lalw:BTM29_03550 or bcl:ABC4073 or eav:EH197_20180 or cbe:Cbei_0963 or bcl:ABC4072 or lpq:AF91_15385 or eft:M395_08275 or dpm:FNV33_00995 or eav:EH197_19880 or eth:CK496_03340 or lzh:D1B17_12095 or caer:CSV91_08800 or ssb:SSUBM407_0391 or eth:CK496_03335 or ecas:ECBG_00643 or ecas:ECBG_00641 or efc:EFAU004_01498 or sez:Sez_0745 or lcs:LCBD_0389 or efa:EF3138 or erd:G7062_03615 or efa:EF3139.
- D-mannose-6-phosphate <-> 6-O-phosphonato-beta-D-fructofuranose in the cytosol. D-mannose-6-phosphate aldose-ketose-isomerase (EC 5.3.1.8), encoded by cte:CT0309 or ega:AL523_07110.
- NAD + D-mannitol-1-phosphate <-> NADH + H+ + 6-O-phosphonato-beta-D-fructofuranose in the cytosol. D-Mannitol-1-Phosphate:Nad+ 5-Oxidoreductase (EC 1.1.1.140), encoded by ecas:ECBG_02963.
- ATP + D-Fructose <-> ADP + H+ + 6-O-phosphonato-beta-D-fructofuranose in the cytosol. ATP:D-fructose 6-phosphotransferase (EC 2.7.1.1, 2.7.1.4), encoded by efm:M7W_1103 or emu:EMQU_2663.
- D-Mannose1-phosphate <-> D-mannose-6-phosphate in the cytosol. D-Mannose 6-phosphate 1,6-phosphomutase (EC 5.4.2.8), encoded by efq:DR75_2627.
- D-Mannitol + Protein N-pros-phosphohistidine <-> 1-O-phosphonato-D-mannitol + Protein histidine in the cytosol. Protein-N(pai)-phosphohistidine:sugar N(pai)-phosphotransferase (EC 2.7.1.69), encoded by eft:M395_10850 or arf:AR1Y2_1502 or efa:EF0412 or dat:HRM2_08670 or ecas:ECBG_02958 or ega:AL523_04815 or ecas:ECBG_02961 or ega:AL523_04805.
- Sorbitol + Protein N-pros-phosphohistidine <-> D-mannitol-1-phosphate + Protein histidine in the cytosol. Protein-N(pai)-phosphohistidine:sugar N(pai)-phosphotransferase (EC 2.7.1.69), encoded by ecas:ECBG_02427.
- D-Fructose + Protein N-pros-phosphohistidine <-> D-fructose-1-phosphate + Protein histidine in the cytosol. Protein-N(pai)-phosphohistidine:sugar N(pai)-phosphotransferase (EC 2.7.1.69), encoded by bthv:CQJ30_17455 or ecas:ECBG_00841 or csh:Closa_1234 or ega:AL523_14295 or esg:EsVE80_05500 or esg:EsVE80_05510 or csh:Closa_1231 or ciu:G4D55_20140 or lacy:A4V08_13015 or lacy:A4V08_13010.
- D-fructose-1-phosphate <-> D-Glyceraldehyde + Glycerone-phosphate in the cytosol. D-Fructose 1-phosphate D-glyceraldehyde-3-phosphate-lyase (EC 4.1.2.13), encoded by ehr:EHR_07870 or lacy:A4V08_13005 or csh:Closa_1232 or ega:AL523_02785.
- ATP + D-fructose-1-phosphate <-> ADP + H+ + D-fructose-1,6-bisphosphate in the cytosol. Fructose-1-Phosphate Kinase (EC 2.7.1.56), encoded by eav:EH197_24005 or ega:AL523_14290.
- L-Sorbose + Protein N-pros-phosphohistidine <-> L-Sorbose 1P + Protein histidine in the cytosol. Protein-N(pai)-phosphohistidine:sugar N(pai)-phosphotransferase (EC 2.7.1.69), encoded by tto:Thethe_01741.
- NAD + Sorbitol <-> D-Fructose + NADH + H+ in the cytosol. D-Glucitol:NAD+ 2-oxidoreductase (EC 1.1.1.124, 1.1.1.138, 1.1.1.14), encoded by eav:EH197_09610.
- ALPHA-D-GLUCOSE <-> D-Fructose in the cytosol. alpha-D-Glucose aldose-ketose-isomerase (EC 5.3.1.5), encoded by ega:AL523_01395.
- Levan + H2O <-> D-Fructose in the cytosol. beta-D-Fructan fructohydrolase (EC 3.2.1.80), encoded by lpap:LBPC_0342 or lca:LSEI_0564.
- D-Mannose1-phosphate + GTP -> GDP-mannose + PPi in the cytosol. Mannose-1-Phosphate Guanylyltransferase (EC 2.7.7.13), encoded by cte:CT0309 or ful:C4N20_04100.
- D-Allose 6-phosphate <-> Allulose 6-phosphate in the cytosol. D-Allose-6-Phosphate Aldose-Ketose-Isomerase (EC 5.3.1.-), encoded by sde:Sde_0612.

Subsystem: Fructose and mannose metabolism